Murein Recycling in an organism or community that the file does not name
Subsystem of bin38.mdl (vicru93/Community-scale-metabolic-modelling-in-AD), a genome-scale metabolic model of an organism or community that the file does not name. It holds 6 reactions and 20 genes.
The model file names no subsystems; reactions are grouped by the subsystem or pathway that their identifiers have in BiGG, VMH, KEGG or MetaCyc, so a group may be only a fragment of its pathway.

reaction | equation | compartment | EC | gene rule | PMID
murein D,D-endopeptidase (murein4px4p) (periplasm) | H2O + two disacharide linked murein units, tetrapeptide corsslinked tetrapeptide (A2pm->D-ala) (middle of chain) ⇌ two linked disacharide tetrapeptide murein units (uncrosslinked, middle of chain) | cytosol | - | bin38.fa_assembly.RAST.CDS.795_mRNA and bin38.fa_assembly.RAST.CDS.1900 and bin38.fa_assembly.RAST.CDS.1615 and bin38.fa_assembly.RAST.CDS.627 and bin38.fa_assembly.RAST.CDS.670_mRNA and bin38.fa_assembly.RAST.CDS.1900_mRNA and bin38.fa_assembly.RAST.CDS.795 and bin38.fa_assembly.RAST.CDS.1121 and bin38.fa_assembly.RAST.CDS.1615_mRNA and bin38.fa_assembly.RAST.CDS.1121_mRNA and bin38.fa_assembly.RAST.CDS.627_mRNA and bin38.fa_assembly.RAST.CDS.670 | -
N-Acetyl-D-glucosamine(anhydrous)N-Acetylmuramyl-tripeptide amidase | H2O + N-Acetyl-D-glucosamine(anhydrous)N-Acetylmuramyl-tripeptide ⇌ L-alanine-D-glutamate-meso-2,6-diaminoheptanedioate + N-Acetyl-D-glucosamine(anhydrous)N-Acetylmuramic acid | cytosol | - | bin38.fa_assembly.RAST.CDS.2653 and bin38.fa_assembly.RAST.CDS.645_mRNA and bin38.fa_assembly.RAST.CDS.2882_mRNA and bin38.fa_assembly.RAST.CDS.2653_mRNA and bin38.fa_assembly.RAST.CDS.2882 and bin38.fa_assembly.RAST.CDS.3094 and bin38.fa_assembly.RAST.CDS.645 and bin38.fa_assembly.RAST.CDS.3094_mRNA | -
anhydrous-N-Acetylmuramyl-tripeptide amidase | H2O + 1,6-anhydrous-N-Acetylmuramyl-tripeptide ⇌ L-alanine-D-glutamate-meso-2,6-diaminoheptanedioate + 1,6-anhydrous-N-Acetylmuramate | cytosol | - | bin38.fa_assembly.RAST.CDS.2653 and bin38.fa_assembly.RAST.CDS.645_mRNA and bin38.fa_assembly.RAST.CDS.2882_mRNA and bin38.fa_assembly.RAST.CDS.2653_mRNA and bin38.fa_assembly.RAST.CDS.2882 and bin38.fa_assembly.RAST.CDS.3094 and bin38.fa_assembly.RAST.CDS.645 and bin38.fa_assembly.RAST.CDS.3094_mRNA | -
anhydrous-N-Acetylmuramyl-tetrapeptide amidase | H2O + 1,6-anhydrous-N-Acetylmuramyl-tetrapeptide ⇌ L-alanine-D-glutamate-meso-2,6-diaminoheptanedioate-D-alanine + 1,6-anhydrous-N-Acetylmuramate | cytosol | - | bin38.fa_assembly.RAST.CDS.2653 and bin38.fa_assembly.RAST.CDS.645_mRNA and bin38.fa_assembly.RAST.CDS.2882_mRNA and bin38.fa_assembly.RAST.CDS.2653_mRNA and bin38.fa_assembly.RAST.CDS.2882 and bin38.fa_assembly.RAST.CDS.3094 and bin38.fa_assembly.RAST.CDS.645 and bin38.fa_assembly.RAST.CDS.3094_mRNA | -
N-Acetyl-D-glucosamine(anhydrous)N-Acetylmuramyl-tetrapeptide amidase | H2O + N-Acetyl-D-glucosamine(anhydrous)N-Acetylmuramyl-tetrapeptide ⇌ L-alanine-D-glutamate-meso-2,6-diaminoheptanedioate-D-alanine + N-Acetyl-D-glucosamine(anhydrous)N-Acetylmuramic acid | cytosol | - | bin38.fa_assembly.RAST.CDS.2653 and bin38.fa_assembly.RAST.CDS.645_mRNA and bin38.fa_assembly.RAST.CDS.2882_mRNA and bin38.fa_assembly.RAST.CDS.2653_mRNA and bin38.fa_assembly.RAST.CDS.2882 and bin38.fa_assembly.RAST.CDS.3094 and bin38.fa_assembly.RAST.CDS.645 and bin38.fa_assembly.RAST.CDS.3094_mRNA | -
murein D,D-endopeptidase (murein4px4px4p) (periplasm) | H2O + three disacharide linked murein units (tetrapeptide crosslinked tetrapeptide (A2pm->D-ala) & tetrapeptide corsslinked tetrapeptide (A2pm->D-ala)) (middle of chain) ⇌ three disacharide linked murein units (tetrapeptide crosslinked tetrapeptide (A2pm->D-ala), one uncrosslinked tetrapaptide) (middle of chain) | cytosol | - | bin38.fa_assembly.RAST.CDS.795_mRNA and bin38.fa_assembly.RAST.CDS.1900 and bin38.fa_assembly.RAST.CDS.1615 and bin38.fa_assembly.RAST.CDS.627 and bin38.fa_assembly.RAST.CDS.670_mRNA and bin38.fa_assembly.RAST.CDS.1900_mRNA and bin38.fa_assembly.RAST.CDS.795 and bin38.fa_assembly.RAST.CDS.1121 and bin38.fa_assembly.RAST.CDS.1615_mRNA and bin38.fa_assembly.RAST.CDS.1121_mRNA and bin38.fa_assembly.RAST.CDS.627_mRNA and bin38.fa_assembly.RAST.CDS.670 | -